A KEGG organism pathway
Organism: Synechocystis sp. PCC 6803 PCC-P (Prokaryotes > Bacteria > Cyanobacteriota > Synechocystis)
Projected from a reference pathway through KEGG orthologs, so not all of it need apply to this organism.

Reactions
1D-myo-Inositol 3-phosphate => myo-Inositol. 1D-myo-Inositol 3-phosphate + H2O <=> myo-Inositol + Orthophosphate (R01187, EC 3.1.3.25). Catalysed by myo-inositol-1(or 4)-monophosphatase: suhB (SYNPCCP_1671), sll1329 (SYNPCCP_2942).
Inositol 1-phosphate => myo-Inositol. Inositol 1-phosphate + H2O <=> myo-Inositol + Orthophosphate (R01185, EC 3.1.3.25). Catalysed by myo-inositol-1(or 4)-monophosphatase: suhB, sll1329.
Glycerone phosphate => D-Glyceraldehyde 3-phosphate. D-Glyceraldehyde 3-phosphate <=> Glycerone phosphate (R01015, EC 5.3.1.1). Catalysed by triosephosphate isomerase (TIM): tpi (SYNPCCP_2178).
myo-Inositol 4-phosphate => myo-Inositol. myo-Inositol 4-phosphate + H2O <=> myo-Inositol + Orthophosphate (R01186, EC 3.1.3.25). Catalysed by myo-inositol-1(or 4)-monophosphatase: suhB, sll1329.

Name of this pathway: Inositol phosphate metabolism - Synechocystis sp. PCC 6803 PCC-P
KEGG pathway syq00562
Class: Metabolism > Carbohydrate metabolism
